SRR9220400.asm1 (Gibbons-Lab/2021_microbiome_course_data): Oxidoreduction of electron transfer metabolites
Organism: an organism or community that the file does not name
3 reactions and 5 genes.
The model file names no subsystems; reactions are grouped by the subsystem or pathway that their identifiers have in BiGG, VMH, KEGG or MetaCyc, so a group may be only a fragment of its pathway.

reaction | equation | compartment | EC | gene rule | PMID
FDH6r: FORMATE-DEHYDROGENASE-NADP+-RXN | Formate + Nicotinamide adenine dinucleotide phosphate -> CO2 + Nicotinamide adenine dinucleotide phosphate - reduced | cytosol | - | k141_22_23 or k141_92_24 | -
NADH6: NADH dehydrogenase (ubiquinone-8 & 3.5 protons) | 4.5 H+ [cytosol] + Nicotinamide adenine dinucleotide - reduced [cytosol] + Ubiquinone-8 [cytosol] -> 3.5 H+ [extracellular space] + Nicotinamide adenine dinucleotide [cytosol] + Ubiquinol-8 [cytosol] | several | 1.6.5.3 | k141_115_192 | -
SSCOARy: Succinyl-coA reductase (NADPH) | H+ + Nicotinamide adenine dinucleotide phosphate - reduced + Succinyl-CoA <-> Coenzyme A + Nicotinamide adenine dinucleotide phosphate + Succinic semialdehyde | cytosol | 1.2.1.76 | k141_108_340 or k141_16_20 | -